One carbon pool by folate in Methylobacterium nodulans ORS 2060
Subsystem of KBase model GCF_000022085.1, a genome-scale metabolic model of Methylobacterium nodulans ORS 2060. It holds 8 reactions and 9 genes.
The model file names no subsystems; reactions are grouped by the subsystem or pathway that their identifiers have in BiGG, VMH, KEGG or MetaCyc, so a group may be only a fragment of its pathway.

1. 5-methyltetrahydrofolate:NADP+ oxidoreductase, EC 1.5.1.20
   NADP + 5-Methyltetrahydrofolate ⇌ NADPH + H+ + 5-10-Methylenetetrahydrofolate  (cytosol)
   Genes: MNOD_RS23210

2. 5,10-methylenetetrahydrofolate:NADP+ oxidoreductase, EC 1.5.1.5
   NADP + 5-10-Methylenetetrahydrofolate ⇌ NADPH + 5-10-Methenyltetrahydrofolate  (cytosol)
   Genes: MNOD_RS33615

3. 5,10-Methenyltetrahydrofolate 5-hydrolase(decyclizing), EC 3.5.4.9
   H2O + 5-10-Methenyltetrahydrofolate ⇌ H+ + 10-Formyltetrahydrofolate  (cytosol)
   Genes: MNOD_RS21000 or MNOD_RS33615

4. Formate:tetrahydrofolate ligase (ADP-forming), EC 6.3.4.3
   ATP + Formate + Tetrahydrofolate ⇌ ADP + Phosphate + 10-Formyltetrahydrofolate  (cytosol)
   Genes: MNOD_RS21000

5. 5-methyltetrahydrofolate:NAD+ oxidoreductase, EC 1.5.1.20
   NAD + 5-Methyltetrahydrofolate ⇌ NADH + H+ + 5-10-Methylenetetrahydrofolate  (cytosol)
   Genes: MNOD_RS23210

6. 5-Formyltetrahydrofolate cyclo-ligase (ADP-forming), EC 6.3.3.2
   ATP + 5-Formyltetrahydrofolate → ADP + Phosphate + 5-10-Methenyltetrahydrofolate  (cytosol)
   Genes: MNOD_RS21405 and MNOD_RS22985 and MNOD_RS22950

7. 5,6,7,8-Tetrahydrofolate:NADP+ oxidoreductase, EC 1.5.1.3
   NADP + Tetrahydrofolate ⇌ NADPH + H+ + Dihydrofolate  (cytosol)
   Genes: MNOD_RS39105 or (MNOD_RS21800 and MNOD_RS03400)

8. Dihydrofolate:NADP+ oxidoreductase, EC 1.5.1.3
   NADP + Dihydrofolate ⇌ NADPH + H+ + Folate  (cytosol)
   Genes: MNOD_RS39105 or (MNOD_RS21800 and MNOD_RS03400)